One subsystem of SRR9206028.asm1 (Gibbons-Lab/2021_microbiome_course_data), a genome-scale metabolic model of an organism or community that the file does not name: 7 reactions and 9 genes.
The model file names no subsystems; reactions are grouped by the subsystem or pathway that their identifiers have in BiGG, VMH, KEGG or MetaCyc, so a group may be only a fragment of its pathway.

1. CHOLD3
   Choline + NADP+ -> Betaine aldehyde + H+ + NADPH  (cytosol)
   Genes: k141_115_419

2. BEF
   Betaine aldehyde + FAD + H2O -> FADH2 + Glycine betaine + H+  (cytosol)

3. Glycine-cleavage complex, EC 1.4.4.2
   Glycine + H+ + Lipoylprotein S2X -> S Aminomethyldihydrolipoylprotein CH6NS2X + CO2  (cytosol)
   Genes: k141_102_274 or (k141_102_274 and k141_49_99) or (k141_102_274 and k141_18_56 and k141_98_91)
   KEGG R03425; MetaNetX MNXR100067

4. 2-Oxobutanoate dehydrogenase, cytosolic
   2-Oxobutanoate + CoA + NAD+ -> CO2 + NADH + Propanoyl-CoA  (cytosol)
   Genes: (k141_27_57 and k141_28_31) or (k141_28_31 and k141_98_91)
   Rhea 33223, 33224; MetaNetX MNXR102133

5. SERDA
   L-Serine -> 2-aminoprop-2-enoate + H2O + H+  (cytosol)
   Genes: k141_88_19

6. APDH
   2-aminoprop-2-enoate + H2O + H+ -> Ammonium + Pyruvate  (cytosol)

7. Serine racemase, EC 5.1.1.10, 5.1.1.18
   L-Serine <-> D-Serine  (cytosol)
   Genes: k141_66_55
   Rhea 10980, 10981; KEGG R00589; MetaNetX MNXR104348

Genes: k141_115_419, k141_102_274, k141_49_99, k141_18_56, k141_98_91, k141_27_57, k141_28_31, k141_88_19, k141_66_55

Subsystem: Glycine, serine and threonine metabolism